Phenylalanine, tyrosine and tryptophan biosynthesis in Lactobacillus delbrueckii
Subsystem of 1584.0 (lanl/friendlyNets), a genome-scale metabolic model of Lactobacillus delbrueckii. It holds 12 reactions and 6 genes.
The model file names no subsystems; reactions are grouped by the subsystem or pathway that their identifiers have in BiGG, VMH, KEGG or MetaCyc, so a group may be only a fragment of its pathway.

reaction | equation | compartment | EC | gene rule | PMID
rxn01682_c0: (1S,2R)-1-C-(indol-3-yl)glycerol 3-phosphate D-glyceraldehyde-3-phosphate-lyase | Indoleglycerol phosphate <=> Glyceraldehyde3-phosphate + indol | cytosol | 4.1.2.8, 4.2.1.20 | UNL39077.1 | -
rxn00474_c0: L-serine hydro-lyase (adding indole; L-tryptophan-forming) | L-Serine + indol => L-Tryptophan + H2O | cytosol | 4.2.1.122, 4.2.1.20 | UNL39077.1 | -
rxn01739_c0: ATP:shikimate 3-phosphotransferase | Shikimate + ATP => 3-phosphoshikimate + ADP + H+ | cytosol | 2.7.1.71 | UNL37872.1 | -
rxn02476_c0: Phosphoenolpyruvate:3-phosphoshikimate 5-O-(1-carboxyvinyl)-transferase | Phosphoenolpyruvate + 3-phosphoshikimate => Phosphate + 5-O--1-Carboxyvinyl-3-phosphoshikimate | cytosol | 2.5.1.19 | - | -
rxn01255_c0: 5-O-(1-Carboxyvinyl)-3-phosphoshikimate phosphate-lyase (chorismate-forming) | 5-O--1-Carboxyvinyl-3-phosphoshikimate => Chorismate + Phosphate | cytosol | 4.2.3.5 | - | -
rxn01740_c0: Shikimate:NADP+ 3-oxidoreductase | NADP + Shikimate <=> 3-Dehydroshikimate + NADPH + H+ | cytosol | 1.1.1.25, 1.1.1.282 | UNL39594.1 or UNL38136.1 or UNL39593.1 | -
rxn04662_c0: shikimate:NAD+ 3-oxidoreductase | NAD + Shikimate <=> NADH + H+ + 3-Dehydroshikimate | cytosol | 1.1.1.-, 1.1.1.282 | UNL39594.1 or UNL38136.1 or UNL39593.1 | -
rxn01363_c0: L-quinate:NAD+ 3-oxidoreductase | Quinate + NAD <=> 5-Dehydroquinate + NADH + H+ | cytosol | 1.1.1.24, 1.1.1.282 | UNL39594.1 or UNL38136.1 or UNL39593.1 | -
rxn02213_c0: 3-Dehydroquinate hydro-lyase | 5-Dehydroquinate => H2O + 3-Dehydroshikimate | cytosol | 4.2.1.10 | UNL38137.1 | -
rxn04661_c0: L-quinate:NADP+ 3-oxidoreductase | NADP + Quinate <=> NADPH + H+ + 5-Dehydroquinate | cytosol | 1.1.1.282 | UNL39594.1 or UNL38136.1 or UNL39593.1 | -
rxn01332_c0: Phosphoenolpyruvate:D-erythrose-4-phosphate C-(1-carboxyvinyl)transferase (phosphate hydrolysing, 2-carboxy-2-oxoethyl-forming) | H2O + Phosphoenolpyruvate + D-Erythrose4-phosphate => Phosphate + DAHP | cytosol | 2.5.1.54, 4.1.2.15 | - | -
rxn02212_c0: 2-Dehydro-3-deoxy-D-arabino-heptonate 7-phosphate phosphate-lyase (cyclyzing) | DAHP => Phosphate + 5-Dehydroquinate | cytosol | 4.2.3.4 | - | -

Genes: UNL39077.1, UNL37872.1, UNL39594.1, UNL38136.1, UNL39593.1, UNL38137.1